4-amino-2-methyl-5-diphosphomethylpyrimidine biosynthesis II in an organism or community that the file does not name
Subsystem of L_lactis_3A (DriesClose/Validation-PaRMMoSaHN), a genome-scale metabolic model of an organism or community that the file does not name. It holds 4 reactions and 2 genes.

1. ATP:pyridoxal 5'-phosphotransferase (rxn00124_c0), EC 2.7.1.35
   ATP + Pyridoxal => H+ + ADP + Pyridoxal phosphate  (cytosol)
   Genes: EABAIN_02400
   KEGG R00174; MetaNetX MNXR103361

2. ATP:pyridoxine 5'-phosphotransferase (rxn01396_c0), EC 2.7.1.35
   ATP + Pyridoxol => H+ + ADP + Pyridoxine phosphate  (cytosol)
   Genes: EABAIN_02400
   KEGG R01909; MetaNetX MNXR103362

3. ATP:pyridoxal 5'-phosphotransferase (rxn01807_c0), EC 2.7.1.35
   ATP + PM => H+ + ADP + Pyridoxamine phosphate  (cytosol)
   Genes: EABAIN_02400
   KEGG R02493; MetaNetX MNXR103357

4. ATP:4-amino-2-methyl-5-phosphomethylpyrimidine phosphotransferase (rxn03108_c0), EC 2.7.4.7
   H+ + ATP + 4-Amino-5-phosphomethyl-2-methylpyrimidine <=> ADP + 4-Amino-2-methyl-5-diphosphomethylpyrimidine  (cytosol)
   Genes: EABAIN_06795
   KEGG R04509; MetaNetX MNXR103045